Limonene and pinene degradation in an organism or community that the file does not name
Subsystem of target_model_Cluster29_nrps (kaist-sbml/gem), a genome-scale metabolic model of an organism or community that the file does not name. It holds 3 reactions and 8 genes.

reaction | equation | compartment | EC | gene rule | PMID
R06366: Aldehyde:NAD+ oxidoreductase | NAD+ + perillyl aldehyde + H2O <=> NADH + perillate + 2 H+ | cytoplasm | - | SVEN_RS17835 | -
R06411: 3-hydroxy-2,6-dimethyl-5-methylene-heptanoyl-CoA hydro-lyase | cis-2-Methyl-5-isopropylhexa-2,5-dienoyl-CoA + H2O <=> 3-Hydroxy-2,6-dimethyl-5-methylene-heptanoyl-CoA | cytoplasm | - | SVEN_RS28785 or SVEN_RS02310 or SVEN_RS27670 or SVEN_RS15340 or SVEN_RS08145 or SVEN_RS01330 or SVEN_RS00115 | -
R06412: trans-2-Methyl-5-isopropylhexa-2,5-dienoyl-CoA hydro-lyase | H2O + trans-2-Methyl-5-isopropylhexa-2,5-dienoyl-CoA <=> 3-Hydroxy-2,6-dimethyl-5-methylene-heptanoyl-CoA | cytoplasm | - | SVEN_RS28785 or SVEN_RS02310 or SVEN_RS27670 or SVEN_RS15340 or SVEN_RS08145 or SVEN_RS01330 or SVEN_RS00115 | -